Arachidonic acid metabolism in Yarrowia lipolytica
Subsystem of Genome-scale model of Yarrowia lipolytica W29 (yhong075-sketch/iyali26_gem), a genome-scale metabolic model of Yarrowia lipolytica. It holds 6 reactions and 1 gene.

- H2O + leukotriene A4 ⇌ (5S,6S)-di-HETE in the cytoplasm. leukotriene A4 hydrolase (EC 3.3.2.10, 3.4.11.-), encoded by COBRAProtein477 [YALI1F00472g].
- H2O + leukotriene A4 ⇌ (5S,6S)-di-HETE in the nucleus. leukotriene A4 hydrolase (EC 3.3.2.10, 3.4.11.-), encoded by COBRAProtein477 [YALI1F00472g].
- H2O + leukotriene A4 ⇌ Delta(6)-trans,Delta(8)-cis-leukotriene B4 in the cytoplasm. leukotriene A4 hydrolase (EC 3.3.2.10, 3.4.11.-), encoded by COBRAProtein477 [YALI1F00472g].
- H2O + leukotriene A4 ⇌ Delta(6)-trans,Delta(8)-cis-leukotriene B4 in the nucleus. leukotriene A4 hydrolase (EC 3.3.2.10, 3.4.11.-), encoded by COBRAProtein477 [YALI1F00472g].
- H2O + leukotriene A4 ⇌ leukotriene B4 in the cytoplasm. leukotriene A4 hydrolase (EC 3.3.2.6, 3.3.2.10, 3.4.11.-), encoded by COBRAProtein477 [YALI1F00472g].
- H2O + leukotriene A4 ⇌ leukotriene B4 in the nucleus. leukotriene A4 hydrolase (EC 3.3.2.6, 3.3.2.10, 3.4.11.-), encoded by COBRAProtein477 [YALI1F00472g].